Butanoate metabolism in an organism or community that the file does not name
Subsystem of HalomonasProkkamodelV1 (EnuhBlaise/Halomonas-elongata-Genome-Scale-Model), a genome-scale metabolic model of an organism or community that the file does not name. It holds 4 reactions and 4 genes.
The model file names no subsystems; reactions are grouped by the subsystem or pathway that their identifiers have in BiGG, VMH, KEGG or MetaCyc, so a group may be only a fragment of its pathway.

- NAD+ + R R 2 3 Butanediol ⇌ H+ + NADH + R Acetoin in the cytosol. R R  butanediol dehydrogenase (EC 1.1.1.4), encoded by JKPJFFLP_02552 or JKPJFFLP_04664.
- NAD+ + R Acetoin → H+ + NADH + Diacetyl in the cytosol. Acetoin dehydrogenase (EC 1.1.1.303), encoded by JKPJFFLP_03523.
- NADP+ + R Acetoin → H+ + NADPH + Diacetyl in the cytosol. Acetoin dehydrogenase, encoded by JKPJFFLP_03523.
- CO2 + H2O ⇌ H+ + Bicarbonate in the cytosol. HCO3 equilibration reaction (EC 4.2.1.1), encoded by JKPJFFLP_03823 (can also be spontaneous).